Mitochondrial transport - diffusion / artificial in Homo sapiens
Subsystem of S1SBMLmodel (Benjamin-Reyes-S/MitoCore-curation-workflow), a genome-scale metabolic model of Homo sapiens. It holds 11 reactions and 11 genes.

1. CO2tm CO2 transport (diffusion), mitochondrial (CO2tm)
   CO2 [cytosol] <-> CO2 [mitochondrion]

2. H2Otm H2O transport, mitochondrial (H2Otm)
   H2O [cytosol] <-> H2O [mitochondrion]
   Genes: AQP6 or SLC5A1 or AQP8 or AQP10 or AQP5 or AQP7 or AQP3 or AQP2 or AQP4 or AQP1

3. O2tm O2 transport (diffusion) (O2tm)
   Oxygen [cytosol] <-> Oxygen [mitochondrion]

4. GLYCtm glycerol transport (GLYCtm)
   Glycerol [cytosol] <-> Glycerol [mitochondrion]
   Genes: AQP7 or AQP3

5. CYANtm Cyanide transport via diffusion (CYANtm)
   Cyanide ion [cytosol] <-> Cyanide ion [mitochondrion]

6. TCYNTtmB MitoCore Thiocyanate transport via diffusion (mitochondrial) (TCYNTtmB_MitoCore)
   Thiocyanate [mitochondrion] + 0.82 Proton Motive Force [cytosol] <-> Thiocyanate [cytosol] + 0.82 Proton Motive Force [mitochondrion]

7. PCREATtmdiffirB MitoCore Phosphocreatine transport to/from mitochondria (PCREATtmdiffirB_MitoCore)
   Phosphocreatine [mitochondrion] + 0.82 Proton Motive Force [cytosol] <-> Phosphocreatine [cytosol] + 0.82 Proton Motive Force [mitochondrion]

8. r0838B MitoCore Ammonia free diffusion (r0838B_MitoCore)
   Ammonia [cytosol] + 0.82 Proton Motive Force [cytosol] <-> Ammonia [mitochondrion] + 0.82 Proton Motive Force [mitochondrion]

9. CREATtmdiffir Creatine transport to/from mitochondria (CREATtmdiffir)
   Creatine [cytosol] <-> Creatine [mitochondrion]
   Genes: SLC6A8

10. r0941 Bicarbonate diffusion (r0941)
   HCO3- [cytosol] <-> HCO3- [mitochondrion]

11. Biomasst MitoCore Biomass pseudo transport (Biomasst_MitoCore)
   Biomass [cytosol] <-> Biomass [mitochondrion]

Genes: AQP6, SLC5A1, AQP8, AQP10, AQP5, AQP7, AQP3, AQP2, AQP4, AQP1, SLC6A8